One subsystem of SR (SysBioChalmers/EnzymeConstrained_humanModels), a genome-scale metabolic model of Homo sapiens: 30 reactions and 6 genes.

reaction | equation | compartment | EC | gene rule | PMID
HMR_2152 | acetyl-[ACP] + H+ + malonyl-[ACP] -> [ACP] + acetoacetyl-[ACP] + CO2 | cytosol | 2.3.1.85, 2.3.1.179 | OXSM or FASN | 11750882, 4452359, 6137188, 7567999, 7834997, 8962082
HMR_2153 | acetoacetyl-[ACP] + H+ + NADPH -> (R)-3-hydroxybutanoyl-[ACP] + NADP+ | cytosol | 2.3.1.85, 2.3.1.86, 1.1.1.100 | FASN | 11750882, 4452359, 6137188, 7567999, 7834997, 8962082
HMR_2154 | (R)-3-hydroxybutanoyl-[ACP] -> but-2-enoyl-[ACP] + H2O | cytosol | 2.3.1.85, 4.2.1.59 | FASN | 6137188, 8962082
HMR_2155 | but-2-enoyl-[ACP] + H+ + NADPH -> butyryl-[ACP] + NADP+ | cytosol | 2.1.3.85, 1.3.1.39 | PECR or MECR or FASN | -
HMR_2156 | butyryl-[ACP] + H+ + malonyl-[ACP] -> [ACP] + 3-oxohexanoyl-[ACP] + CO2 | cytosol | 2.3.1.85, 2.3.1.41, 2.3.1.179 | OXSM or FASN | 11750882, 4452359, 6137188, 7567999, 7834997, 8962082
HMR_2157 | 3-oxohexanoyl-[ACP] + H+ + NADPH -> D-3-hydroxyhexanoyl-[ACP] + NADP+ | cytosol | 2.3.1.85, 2.3.1.86, 1.1.1.100 | FASN | 11750882, 4452359, 6137188, 7567999, 7834997, 8962082
HMR_2158 | D-3-hydroxyhexanoyl-[ACP] -> (2E)-hexenoyl-[ACP] + H2O | cytosol | 2.3.1.85, 4.2.1.59 | FASN | 7567999
HMR_2159 | (2E)-hexenoyl-[ACP] + H+ + NADPH -> hexanoyl-[ACP] + NADP+ | cytosol | 2.3.1.85, 1.3.1.39 | FASN | 7567999
HMR_2160 | H+ + hexanoyl-[ACP] + malonyl-[ACP] -> [ACP] + 3-oxooctanoyl-[ACP] + CO2 | cytosol | 2.3.1.85, 2.3.1.41, 2.3.1.179 | OXSM or FASN | 11750882, 4452359, 6137188, 7567999, 7834997, 8962082
HMR_2161 | 3-oxooctanoyl-[ACP] + H+ + NADPH -> (R)-3-hydroxyoctanoyl-[ACP] + NADP+ | cytosol | 2.3.1.85, 2.3.1.86, 1.1.1.100 | FASN | 11750882, 4452359, 6137188, 7567999, 7834997, 8962082
HMR_2162 | (R)-3-hydroxyoctanoyl-[ACP] -> (2E)-octenoyl-[ACP] + H2O | cytosol | 2.3.1.85, 4.2.1.59 | FASN | 7567999
HMR_2163 | (2E)-octenoyl-[ACP] + H+ + NADPH -> NADP+ + octanoyl-[ACP] | cytosol | 2.3.1.85, 1.3.1.39 | FASN | 7567999
HMR_2164 | H+ + malonyl-[ACP] + octanoyl-[ACP] -> [ACP] + 3-oxodecanoyl-[ACP] + CO2 | cytosol | 2.3.1.85, 2.3.1.41, 2.3.1.179 | OXSM or FASN | 11750882, 4452359, 6137188, 7567999, 7834997, 8962082
HMR_2165 | 3-oxodecanoyl-[ACP] + H+ + NADPH -> (R)-3-hydroxydecanoyl-[ACP] + NADP+ | cytosol | 2.3.1.85, 2.3.1.86, 1.1.1.100 | FASN | 11750882, 4452359, 6137188, 7567999, 7834997, 8962082
HMR_2166 | (R)-3-hydroxydecanoyl-[ACP] -> (2E)-decenoyl-[ACP] + H2O | cytosol | 2.3.1.85, 4.2.1.59 | FASN | 7567999
HMR_2167 | (2E)-decenoyl-[ACP] + H+ + NADPH -> decanoyl-[ACP] + NADP+ | cytosol | 2.3.1.85, 1.3.1.39 | FASN | 7567999
HMR_2168 | decanoyl-[ACP] + H+ + malonyl-[ACP] -> [ACP] + 3-oxododecanoyl-[ACP] + CO2 | cytosol | 2.3.1.85, 2.3.1.41, 2.3.1.179 | OXSM or FASN | 11750882, 4452359, 6137188, 7567999, 7834997, 8962082
HMR_2169 | 3-oxododecanoyl-[ACP] + H+ + NADPH -> D-3-hydroxydodecanoyl-[ACP] + NADP+ | cytosol | 2.3.1.85, 2.3.1.86, 1.1.1.100 | FASN | 11750882, 4452359, 6137188, 7567999, 7834997, 8962082
HMR_2170 | D-3-hydroxydodecanoyl-[ACP] -> (2E)-dodecenoyl-[ACP] + H2O | cytosol | 2.3.1.85, 4.2.1.59 | FASN | 7567999
HMR_2171 | (2E)-dodecenoyl-[ACP] + H+ + NADPH -> dodecanoyl-[ACP] + NADP+ | cytosol | 2.3.1.85, 1.3.1.39 | FASN | 7567999
HMR_2173 | dodecanoyl-[ACP] + H+ + malonyl-[ACP] -> [ACP] + 3-oxotetradecanoyl-[ACP] + CO2 | cytosol | 2.3.1.85, 2.3.1.41, 2.3.1.179 | OXSM or FASN | 11750882, 4452359, 6137188, 7567999, 7834997, 8962082
HMR_2174 | 3-oxotetradecanoyl-[ACP] + H+ + NADPH -> HMA + NADP+ | cytosol | 2.3.1.85, 2.3.1.86, 1.1.1.100 | FASN | 11750882, 4452359, 6137188, 7567999, 7834997, 8962082
HMR_2175 | HMA -> (2E)-tetradecenoyl-[ACP] + H2O | cytosol | 2.3.1.85, 4.2.1.59 | FASN | 7567999
HMR_2176 | (2E)-tetradecenoyl-[ACP] + H+ + NADPH -> NADP+ + tetradecanoyl-[ACP] | cytosol | 2.3.1.85, 1.3.1.39 | FASN | 7567999
HMR_2178 | H+ + malonyl-[ACP] + tetradecanoyl-[ACP] -> [ACP] + 3-oxohexadecanoyl-[ACP] + CO2 | cytosol | 2.3.1.85, 2.3.1.41, 2.3.1.179 | OXSM or FASN | 11750882, 4452359, 6137188, 7567999, 7834997, 8962082
HMR_2179 | 3-oxohexadecanoyl-[ACP] + H+ + NADPH -> (R)-3-hydroxypalmitoyl-[ACP] + NADP+ | cytosol | 2.3.1.85, 2.3.1.86, 1.1.1.100 | FASN | 11750882, 4452359, 6137188, 7567999, 7834997, 8962082
HMR_2180 | (R)-3-hydroxypalmitoyl-[ACP] -> (2E)-hexadecenoyl-[ACP] + H2O | cytosol | 2.3.1.85, 4.2.1.59 | FASN | 7567999
HMR_2181 | (2E)-hexadecenoyl-[ACP] + H+ + NADPH -> hexadecanoyl-[ACP] + NADP+ | cytosol | 2.3.1.85, 1.3.1.39 | FASN | 7567999
HMR_4156 | acetyl-CoA + ATP + HCO3- -> ADP + H+ + malonyl-CoA + Pi | cytosol | 6.4.1.2 | ACACB or ACACA | 7732023, 16854592, 18455495, 10677481, 16721829, 17126822, 235695, 24055, 6116153, 6116159, 6116163, 6138355, 9099716
HMR_4295 | acetyl-CoA + ATP + HCO3- -> ADP + H+ + malonyl-CoA + Pi | mitochondria | 6.4.1.2 | ACACB | 10677481, 16721829, 17126822, 235695, 24055, 6116153, 6116159, 6116163, 6138355, 7732023, 9099716

Subsystem: Fatty acid biosynthesis (even-chain)